biotin biosynthesis I in Bacteroidales bacterium Bact_14
Subsystem of 1674828.0 (lanl/friendlyNets), a genome-scale metabolic model of Bacteroidales bacterium Bact_14. It holds 3 reactions and 3 genes.
The model file names no subsystems; reactions are grouped by the subsystem or pathway that their identifiers have in BiGG, VMH, KEGG or MetaCyc, so a group may be only a fragment of its pathway.

reaction | equation | compartment | EC | gene rule | PMID
RXN-11481 | 3-hydroxypimeloyl-ACP-methyl-esters → Enoylpimeloyl-ACP-methyl-esters + H2O | cytosol | 4.2.1.59 | MDA3821339.1 or MDA3822730.1 | -
3-oxo-glutaryl-[acp] methyl ester synthase | Malonyl-acp-methyl-ester + Malonyl-acyl-carrierprotein- ⇌ 3-Ketoglutaryl-ACP-methyl-ester + CO2 + ACP | cytosol | - | MDA3823424.1 | -
RXN-11477 | 3-Hydroxyglutaryl-ACP-methyl-ester → Enoylglutaryl-ACP-methyl-esters + H2O | cytosol | 4.2.1.59 | MDA3821339.1 or MDA3822730.1 | -